Generated by homology with MetaCyc database (JunGeng/Microbiota-D3): L-rhamnose degradation I
Organism: an organism or community that the file does not name
4 reactions and 6 genes.

1. L-rhamnose mutarotase, EC 5.1.3.32
   alpha-L-rhamnopyranose => beta-L-rhamnopyranose  (system)
   Genes: WP_038280758.1
   Rhea 25584

2. L-rhamnose isomerase, EC 5.3.1.14
   beta-L-rhamnopyranose <=> keto-L-rhamnulose  (system)
   Genes: WP_002575116.1
   Rhea 23163; KEGG R02437

3. rhamnulokinase, EC 2.7.1.5
   ATP + CPD-16567 => ADP + H+ + L-rhamnulose 1-phosphate  (system)
   Genes: WP_002575118.1 or WP_002576675.1 or WP_002576704.1
   Rhea 20118; KEGG R03014

4. rhamnulose-1-phosphate aldolase;L-rhamnulose 1-phosphate aldolase, EC 4.1.2.19
   L-rhamnulose 1-phosphate <=> glycerone phosphate + (S)-lactaldehyde  (system)
   Genes: WP_002575115.1
   Rhea 19692; KEGG R02263

Genes: WP_038280758.1, WP_002575115.1, WP_002575118.1, WP_002576675.1, WP_002576704.1, WP_002575116.1